AGORA2 Streptococcus thermophilus LMG 18311: Fructose and mannose metabolism
Organism: Streptococcus thermophilus LMG 18311
4 reactions and 5 genes.

1. D-Fructose 1-Phosphate D-Glyceraldehyde-3-Phosphate-Lyase, EC 4.1.2.13
   D-Fructose 1-phosphate <=> Dihydroxyacetone phosphate + D-Glyceraldehyde  (cytosol)
   Genes: 264199.4.peg.1884

2. Hexokinase (D-Mannose:ATP), EC 2.7.1.1, 2.7.1.7
   ATP + D-Mannose => ADP + H+ + D-Mannose 6-phosphate  (cytosol)

3. Mannose-6-Phosphate Isomerase, EC 5.3.1.8
   D-Mannose 6-phosphate <=> D-Fructose 6-phosphate  (cytosol)
   Genes: (264199.4.peg.1334 and 264199.4.peg.1335) or 264199.4.peg.1707

4. Hexokinase (D-Fructose:ATP), EC 2.7.1.1, 2.7.1.4
   ATP + D-Fructose => ADP + D-Fructose 6-phosphate + H+  (cytosol)
   Genes: 264199.4.peg.1708